One subsystem of Achromobacter xylosoxidans GCA_001051055.1 (cristalzucsd/Achromobacter_xylosoxidans), a genome-scale metabolic model of Achromobacter xylosoxidans: 4 reactions and 4 genes.
The model file names no subsystems; reactions are grouped by the subsystem or pathway that their identifiers have in BiGG, VMH, KEGG or MetaCyc, so a group may be only a fragment of its pathway.

1. 4 Hydroxyphenylpyruvateoxygen oxidoreductase, EC 1.13.11.27
   3-(4-Hydroxyphenyl)pyruvate + O2 => CO2 + Homogentisate  (cytoplasm)
   Genes: G_AKP88322__46__1

2. Homogentisateoxygen 1 2 oxidoreductase decyclizing, EC 1.13.11.5
   O2 + Homogentisate => H+ + 4 Maleylacetoacetate  (cytoplasm)
   Genes: G_AKP92039__46__1 or G_AKP92039__46__1

3. Maleylacetoacetate isomerase, EC 5.2.1.2
   4 Maleylacetoacetate => 4 Fumarylacetoacetate  (cytoplasm)
   Genes: G_AKP89062__46__1

4. Fumarylacetoacetase, EC 3.7.1.2
   H2O + 4 Fumarylacetoacetate => H+ + Acetoacetate + Fumarate  (cytoplasm)
   Genes: G_AKP92040__46__1

Genes: G_AKP88322__46__1, G_AKP92039__46__1, G_AKP89062__46__1, G_AKP92040__46__1

Subsystem: Tyrosine metabolism